Intracellular demand in an organism or community that the file does not name
Subsystem of iAsp (maureencarey/paradigm), a genome-scale metabolic model of an organism or community that the file does not name. It holds 1 reaction.
The model file names no subsystems; reactions are grouped by the subsystem or pathway that their identifiers have in BiGG, VMH, KEGG or MetaCyc, so a group may be only a fragment of its pathway.

Boundary reactions, cytoplasm, leaves the system: biomass.